Reactions with no subsystem in Saccharomyces cerevisiae S288C (part 102 of 121)
Subsystem of modelSCE_PHO (edkerk/pcSecYeastSpecies), a genome-scale metabolic model of Saccharomyces cerevisiae S288C. It holds 21266 reactions and 874 genes.

19038. r_YOR221C_peptide_translation
   1446 H2O + 723 ATP + 723 GTP + 15 Ala-tRNA(Ala) + 14 Arg-tRNA(Arg) + 32 Asn-tRNA(Asn) + 20 Asp-tRNA(Asp) + 8 Cys-tRNA(Cys) + 17 Gln-tRNA(Gln) + 16 Glu-tRNA(Glu) + 12 Gly-tRNA(Gly) + 8 His-tRNA(His) + 28 Ile-tRNA(Ile) + 41 Leu-tRNA(Leu) + 20 Lys-tRNA(Lys) + 7 Met-tRNA(Met) + 13 Phe-tRNA(Phe) + 19 Pro-tRNA(Pro) + 35 Ser-tRNA(Ser) + 23 Thr-tRNA(Thr) + 2 Trp-tRNA(Trp) + 14 Tyr-tRNA(Tyr) + 17 Val-tRNA(Val) => 1446 H+ + 1446 phosphate + 723 ADP + 723 GDP + 15 tRNA(Ala) + 14 tRNA(Arg) + 32 tRNA(Asn) + 20 tRNA(Asp) + 8 tRNA(Cys) + 17 tRNA(Gln) + 16 tRNA(Glu) + 12 tRNA(Gly) + 8 tRNA(His) + 28 tRNA(Ile) + 41 tRNA(Leu) + 20 tRNA(Lys) + 7 tRNA(Met) + 13 tRNA(Phe) + 19 tRNA(Pro) + 35 tRNA(Ser) + 23 tRNA(Thr) + 2 tRNA(Trp) + 14 tRNA(Tyr) + 17 tRNA(Val) + YOR221C_peptide  (cytoplasm)

19039. r_YOR222W_peptide_translation
   1234 H2O + 617 ATP + 617 GTP + 23 Ala-tRNA(Ala) + 14 Arg-tRNA(Arg) + 14 Asn-tRNA(Asn) + 10 Asp-tRNA(Asp) + 5 Cys-tRNA(Cys) + 10 Gln-tRNA(Gln) + 12 Glu-tRNA(Glu) + 26 Gly-tRNA(Gly) + His-tRNA(His) + 20 Ile-tRNA(Ile) + 23 Leu-tRNA(Leu) + 27 Lys-tRNA(Lys) + 15 Met-tRNA(Met) + 15 Phe-tRNA(Phe) + 13 Pro-tRNA(Pro) + 20 Ser-tRNA(Ser) + 18 Thr-tRNA(Thr) + 3 Trp-tRNA(Trp) + 13 Tyr-tRNA(Tyr) + 26 Val-tRNA(Val) => 1234 H+ + 1234 phosphate + 617 ADP + 617 GDP + 23 tRNA(Ala) + 14 tRNA(Arg) + 14 tRNA(Asn) + 10 tRNA(Asp) + 5 tRNA(Cys) + 10 tRNA(Gln) + 12 tRNA(Glu) + 26 tRNA(Gly) + tRNA(His) + 20 tRNA(Ile) + 23 tRNA(Leu) + 27 tRNA(Lys) + 15 tRNA(Met) + 15 tRNA(Phe) + 13 tRNA(Pro) + 20 tRNA(Ser) + 18 tRNA(Thr) + 3 tRNA(Trp) + 13 tRNA(Tyr) + 26 tRNA(Val) + YOR222W_peptide  (cytoplasm)

19040. r_YOR226C_peptide_translation
   630 H2O + 315 ATP + 315 GTP + 16 Ala-tRNA(Ala) + 6 Arg-tRNA(Arg) + 8 Asn-tRNA(Asn) + 7 Asp-tRNA(Asp) + 3 Cys-tRNA(Cys) + 2 Gln-tRNA(Gln) + 6 Glu-tRNA(Glu) + 10 Gly-tRNA(Gly) + 6 His-tRNA(His) + 12 Ile-tRNA(Ile) + 12 Leu-tRNA(Leu) + 16 Lys-tRNA(Lys) + 6 Met-tRNA(Met) + 4 Phe-tRNA(Phe) + 8 Pro-tRNA(Pro) + 12 Ser-tRNA(Ser) + 8 Thr-tRNA(Thr) + 4 Tyr-tRNA(Tyr) + 11 Val-tRNA(Val) => 630 H+ + 630 phosphate + 315 ADP + 315 GDP + 16 tRNA(Ala) + 6 tRNA(Arg) + 8 tRNA(Asn) + 7 tRNA(Asp) + 3 tRNA(Cys) + 2 tRNA(Gln) + 6 tRNA(Glu) + 10 tRNA(Gly) + 6 tRNA(His) + 12 tRNA(Ile) + 12 tRNA(Leu) + 16 tRNA(Lys) + 6 tRNA(Met) + 4 tRNA(Phe) + 8 tRNA(Pro) + 12 tRNA(Ser) + 8 tRNA(Thr) + 4 tRNA(Tyr) + 11 tRNA(Val) + YOR226C_peptide  (cytoplasm)

19041. r_YOR236W_peptide_translation
   850 H2O + 425 ATP + 425 GTP + 9 Ala-tRNA(Ala) + 11 Arg-tRNA(Arg) + 11 Asn-tRNA(Asn) + 11 Asp-tRNA(Asp) + 3 Cys-tRNA(Cys) + 7 Gln-tRNA(Gln) + 17 Glu-tRNA(Glu) + 12 Gly-tRNA(Gly) + 3 His-tRNA(His) + 16 Ile-tRNA(Ile) + 18 Leu-tRNA(Leu) + 18 Lys-tRNA(Lys) + 8 Met-tRNA(Met) + 12 Phe-tRNA(Phe) + 15 Pro-tRNA(Pro) + 13 Ser-tRNA(Ser) + 9 Thr-tRNA(Thr) + 3 Trp-tRNA(Trp) + 6 Tyr-tRNA(Tyr) + 10 Val-tRNA(Val) => 850 H+ + 850 phosphate + 425 ADP + 425 GDP + 9 tRNA(Ala) + 11 tRNA(Arg) + 11 tRNA(Asn) + 11 tRNA(Asp) + 3 tRNA(Cys) + 7 tRNA(Gln) + 17 tRNA(Glu) + 12 tRNA(Gly) + 3 tRNA(His) + 16 tRNA(Ile) + 18 tRNA(Leu) + 18 tRNA(Lys) + 8 tRNA(Met) + 12 tRNA(Phe) + 15 tRNA(Pro) + 13 tRNA(Ser) + 9 tRNA(Thr) + 3 tRNA(Trp) + 6 tRNA(Tyr) + 10 tRNA(Val) + YOR236W_peptide  (cytoplasm)

19042. r_YOR241W_peptide_translation
   2198 H2O + 1099 ATP + 1099 GTP + 28 Ala-tRNA(Ala) + 24 Arg-tRNA(Arg) + 31 Asn-tRNA(Asn) + 26 Asp-tRNA(Asp) + 5 Cys-tRNA(Cys) + 15 Gln-tRNA(Gln) + 37 Glu-tRNA(Glu) + 32 Gly-tRNA(Gly) + 13 His-tRNA(His) + 42 Ile-tRNA(Ile) + 51 Leu-tRNA(Leu) + 47 Lys-tRNA(Lys) + 14 Met-tRNA(Met) + 28 Phe-tRNA(Phe) + 18 Pro-tRNA(Pro) + 43 Ser-tRNA(Ser) + 39 Thr-tRNA(Thr) + 9 Trp-tRNA(Trp) + 14 Tyr-tRNA(Tyr) + 33 Val-tRNA(Val) => 2198 H+ + 2198 phosphate + 1099 ADP + 1099 GDP + 28 tRNA(Ala) + 24 tRNA(Arg) + 31 tRNA(Asn) + 26 tRNA(Asp) + 5 tRNA(Cys) + 15 tRNA(Gln) + 37 tRNA(Glu) + 32 tRNA(Gly) + 13 tRNA(His) + 42 tRNA(Ile) + 51 tRNA(Leu) + 47 tRNA(Lys) + 14 tRNA(Met) + 28 tRNA(Phe) + 18 tRNA(Pro) + 43 tRNA(Ser) + 39 tRNA(Thr) + 9 tRNA(Trp) + 14 tRNA(Tyr) + 33 tRNA(Val) + YOR241W_peptide  (cytoplasm)

19043. r_YOR245C_peptide_translation
   1678 H2O + 839 ATP + 839 GTP + 21 Ala-tRNA(Ala) + 24 Arg-tRNA(Arg) + 24 Asn-tRNA(Asn) + 13 Asp-tRNA(Asp) + 7 Cys-tRNA(Cys) + 9 Gln-tRNA(Gln) + 19 Glu-tRNA(Glu) + 26 Gly-tRNA(Gly) + 7 His-tRNA(His) + 32 Ile-tRNA(Ile) + 43 Leu-tRNA(Leu) + 29 Lys-tRNA(Lys) + 5 Met-tRNA(Met) + 28 Phe-tRNA(Phe) + 24 Pro-tRNA(Pro) + 30 Ser-tRNA(Ser) + 27 Thr-tRNA(Thr) + 6 Trp-tRNA(Trp) + 21 Tyr-tRNA(Tyr) + 24 Val-tRNA(Val) => 1678 H+ + 1678 phosphate + 839 ADP + 839 GDP + 21 tRNA(Ala) + 24 tRNA(Arg) + 24 tRNA(Asn) + 13 tRNA(Asp) + 7 tRNA(Cys) + 9 tRNA(Gln) + 19 tRNA(Glu) + 26 tRNA(Gly) + 7 tRNA(His) + 32 tRNA(Ile) + 43 tRNA(Leu) + 29 tRNA(Lys) + 5 tRNA(Met) + 28 tRNA(Phe) + 24 tRNA(Pro) + 30 tRNA(Ser) + 27 tRNA(Thr) + 6 tRNA(Trp) + 21 tRNA(Tyr) + 24 tRNA(Val) + YOR245C_peptide  (cytoplasm)

19044. r_YOR251C_peptide_translation
   1222 H2O + 611 ATP + 611 GTP + 18 Ala-tRNA(Ala) + 10 Arg-tRNA(Arg) + 10 Asn-tRNA(Asn) + 22 Asp-tRNA(Asp) + 4 Cys-tRNA(Cys) + 5 Gln-tRNA(Gln) + 19 Glu-tRNA(Glu) + 17 Gly-tRNA(Gly) + 7 His-tRNA(His) + 15 Ile-tRNA(Ile) + 25 Leu-tRNA(Leu) + 25 Lys-tRNA(Lys) + 6 Met-tRNA(Met) + 17 Phe-tRNA(Phe) + 26 Pro-tRNA(Pro) + 26 Ser-tRNA(Ser) + 14 Thr-tRNA(Thr) + 6 Trp-tRNA(Trp) + 12 Tyr-tRNA(Tyr) + 21 Val-tRNA(Val) => 1222 H+ + 1222 phosphate + 611 ADP + 611 GDP + 18 tRNA(Ala) + 10 tRNA(Arg) + 10 tRNA(Asn) + 22 tRNA(Asp) + 4 tRNA(Cys) + 5 tRNA(Gln) + 19 tRNA(Glu) + 17 tRNA(Gly) + 7 tRNA(His) + 15 tRNA(Ile) + 25 tRNA(Leu) + 25 tRNA(Lys) + 6 tRNA(Met) + 17 tRNA(Phe) + 26 tRNA(Pro) + 26 tRNA(Ser) + 14 tRNA(Thr) + 6 tRNA(Trp) + 12 tRNA(Tyr) + 21 tRNA(Val) + YOR251C_peptide  (cytoplasm)

19045. r_YOR270C_peptide_translation
   3366 H2O + 1683 ATP + 1683 GTP + 62 Ala-tRNA(Ala) + 31 Arg-tRNA(Arg) + 32 Asn-tRNA(Asn) + 50 Asp-tRNA(Asp) + 7 Cys-tRNA(Cys) + 28 Gln-tRNA(Gln) + 53 Glu-tRNA(Glu) + 50 Gly-tRNA(Gly) + 21 His-tRNA(His) + 61 Ile-tRNA(Ile) + 87 Leu-tRNA(Leu) + 45 Lys-tRNA(Lys) + 33 Met-tRNA(Met) + 53 Phe-tRNA(Phe) + 23 Pro-tRNA(Pro) + 61 Ser-tRNA(Ser) + 45 Thr-tRNA(Thr) + 15 Trp-tRNA(Trp) + 35 Tyr-tRNA(Tyr) + 49 Val-tRNA(Val) => 3366 H+ + 3366 phosphate + 1683 ADP + 1683 GDP + 62 tRNA(Ala) + 31 tRNA(Arg) + 32 tRNA(Asn) + 50 tRNA(Asp) + 7 tRNA(Cys) + 28 tRNA(Gln) + 53 tRNA(Glu) + 50 tRNA(Gly) + 21 tRNA(His) + 61 tRNA(Ile) + 87 tRNA(Leu) + 45 tRNA(Lys) + 33 tRNA(Met) + 53 tRNA(Phe) + 23 tRNA(Pro) + 61 tRNA(Ser) + 45 tRNA(Thr) + 15 tRNA(Trp) + 35 tRNA(Tyr) + 49 tRNA(Val) + YOR270C_peptide  (cytoplasm)

19046. r_YOR273C_peptide_translation
   2642 H2O + 1321 ATP + 1321 GTP + 47 Ala-tRNA(Ala) + 31 Arg-tRNA(Arg) + 20 Asn-tRNA(Asn) + 27 Asp-tRNA(Asp) + 5 Cys-tRNA(Cys) + 13 Gln-tRNA(Gln) + 33 Glu-tRNA(Glu) + 46 Gly-tRNA(Gly) + 9 His-tRNA(His) + 38 Ile-tRNA(Ile) + 66 Leu-tRNA(Leu) + 32 Lys-tRNA(Lys) + 25 Met-tRNA(Met) + 39 Phe-tRNA(Phe) + 43 Pro-tRNA(Pro) + 56 Ser-tRNA(Ser) + 47 Thr-tRNA(Thr) + 13 Trp-tRNA(Trp) + 22 Tyr-tRNA(Tyr) + 48 Val-tRNA(Val) => 2642 H+ + 2642 phosphate + 1321 ADP + 1321 GDP + 47 tRNA(Ala) + 31 tRNA(Arg) + 20 tRNA(Asn) + 27 tRNA(Asp) + 5 tRNA(Cys) + 13 tRNA(Gln) + 33 tRNA(Glu) + 46 tRNA(Gly) + 9 tRNA(His) + 38 tRNA(Ile) + 66 tRNA(Leu) + 32 tRNA(Lys) + 25 tRNA(Met) + 39 tRNA(Phe) + 43 tRNA(Pro) + 56 tRNA(Ser) + 47 tRNA(Thr) + 13 tRNA(Trp) + 22 tRNA(Tyr) + 48 tRNA(Val) + YOR273C_peptide  (cytoplasm)

19047. r_YOR278W_peptide_translation
   1106 H2O + 553 ATP + 553 GTP + 12 Ala-tRNA(Ala) + 14 Arg-tRNA(Arg) + 12 Asn-tRNA(Asn) + 19 Asp-tRNA(Asp) + 3 Cys-tRNA(Cys) + 6 Gln-tRNA(Gln) + 17 Glu-tRNA(Glu) + 13 Gly-tRNA(Gly) + 6 His-tRNA(His) + 26 Ile-tRNA(Ile) + 25 Leu-tRNA(Leu) + 24 Lys-tRNA(Lys) + 3 Met-tRNA(Met) + 10 Phe-tRNA(Phe) + 15 Pro-tRNA(Pro) + 21 Ser-tRNA(Ser) + 19 Thr-tRNA(Thr) + Trp-tRNA(Trp) + 8 Tyr-tRNA(Tyr) + 22 Val-tRNA(Val) => 1106 H+ + 1106 phosphate + 553 ADP + 553 GDP + 12 tRNA(Ala) + 14 tRNA(Arg) + 12 tRNA(Asn) + 19 tRNA(Asp) + 3 tRNA(Cys) + 6 tRNA(Gln) + 17 tRNA(Glu) + 13 tRNA(Gly) + 6 tRNA(His) + 26 tRNA(Ile) + 25 tRNA(Leu) + 24 tRNA(Lys) + 3 tRNA(Met) + 10 tRNA(Phe) + 15 tRNA(Pro) + 21 tRNA(Ser) + 19 tRNA(Thr) + tRNA(Trp) + 8 tRNA(Tyr) + 22 tRNA(Val) + YOR278W_peptide  (cytoplasm)

19048. r_YOR283W_peptide_translation
   926 H2O + 463 ATP + 463 GTP + 10 Ala-tRNA(Ala) + 15 Arg-tRNA(Arg) + 12 Asn-tRNA(Asn) + 13 Asp-tRNA(Asp) + 3 Cys-tRNA(Cys) + 10 Gln-tRNA(Gln) + 18 Glu-tRNA(Glu) + 18 Gly-tRNA(Gly) + 11 His-tRNA(His) + 15 Ile-tRNA(Ile) + 16 Leu-tRNA(Leu) + 17 Lys-tRNA(Lys) + 5 Met-tRNA(Met) + 8 Phe-tRNA(Phe) + 3 Pro-tRNA(Pro) + 14 Ser-tRNA(Ser) + 14 Thr-tRNA(Thr) + Trp-tRNA(Trp) + 8 Tyr-tRNA(Tyr) + 20 Val-tRNA(Val) => 926 H+ + 926 phosphate + 463 ADP + 463 GDP + 10 tRNA(Ala) + 15 tRNA(Arg) + 12 tRNA(Asn) + 13 tRNA(Asp) + 3 tRNA(Cys) + 10 tRNA(Gln) + 18 tRNA(Glu) + 18 tRNA(Gly) + 11 tRNA(His) + 15 tRNA(Ile) + 16 tRNA(Leu) + 17 tRNA(Lys) + 5 tRNA(Met) + 8 tRNA(Phe) + 3 tRNA(Pro) + 14 tRNA(Ser) + 14 tRNA(Thr) + tRNA(Trp) + 8 tRNA(Tyr) + 20 tRNA(Val) + YOR283W_peptide  (cytoplasm)

19049. r_YOR285W_peptide_translation
   562 H2O + 281 ATP + 281 GTP + 9 Ala-tRNA(Ala) + 4 Arg-tRNA(Arg) + 8 Asn-tRNA(Asn) + 9 Asp-tRNA(Asp) + Cys-tRNA(Cys) + 4 Gln-tRNA(Gln) + 8 Glu-tRNA(Glu) + 10 Gly-tRNA(Gly) + 5 His-tRNA(His) + 8 Ile-tRNA(Ile) + 7 Leu-tRNA(Leu) + 10 Lys-tRNA(Lys) + 5 Met-tRNA(Met) + 4 Phe-tRNA(Phe) + 9 Pro-tRNA(Pro) + 17 Ser-tRNA(Ser) + 2 Thr-tRNA(Thr) + 3 Trp-tRNA(Trp) + 6 Tyr-tRNA(Tyr) + 11 Val-tRNA(Val) => 562 H+ + 562 phosphate + 281 ADP + 281 GDP + 9 tRNA(Ala) + 4 tRNA(Arg) + 8 tRNA(Asn) + 9 tRNA(Asp) + tRNA(Cys) + 4 tRNA(Gln) + 8 tRNA(Glu) + 10 tRNA(Gly) + 5 tRNA(His) + 8 tRNA(Ile) + 7 tRNA(Leu) + 10 tRNA(Lys) + 5 tRNA(Met) + 4 tRNA(Phe) + 9 tRNA(Pro) + 17 tRNA(Ser) + 2 tRNA(Thr) + 3 tRNA(Trp) + 6 tRNA(Tyr) + 11 tRNA(Val) + YOR285W_peptide  (cytoplasm)

19050. r_YOR286W_peptide_translation
   602 H2O + 301 ATP + 301 GTP + 11 Ala-tRNA(Ala) + 7 Arg-tRNA(Arg) + 5 Asn-tRNA(Asn) + 6 Asp-tRNA(Asp) + Cys-tRNA(Cys) + 2 Gln-tRNA(Gln) + 10 Glu-tRNA(Glu) + 9 Gly-tRNA(Gly) + 4 His-tRNA(His) + 7 Ile-tRNA(Ile) + 12 Leu-tRNA(Leu) + 18 Lys-tRNA(Lys) + 3 Met-tRNA(Met) + 7 Phe-tRNA(Phe) + 12 Pro-tRNA(Pro) + 7 Ser-tRNA(Ser) + 12 Thr-tRNA(Thr) + Trp-tRNA(Trp) + 5 Tyr-tRNA(Tyr) + 11 Val-tRNA(Val) => 602 H+ + 602 phosphate + 301 ADP + 301 GDP + 11 tRNA(Ala) + 7 tRNA(Arg) + 5 tRNA(Asn) + 6 tRNA(Asp) + tRNA(Cys) + 2 tRNA(Gln) + 10 tRNA(Glu) + 9 tRNA(Gly) + 4 tRNA(His) + 7 tRNA(Ile) + 12 tRNA(Leu) + 18 tRNA(Lys) + 3 tRNA(Met) + 7 tRNA(Phe) + 12 tRNA(Pro) + 7 tRNA(Ser) + 12 tRNA(Thr) + tRNA(Trp) + 5 tRNA(Tyr) + 11 tRNA(Val) + YOR286W_peptide  (cytoplasm)

19051. r_YOR303W_peptide_translation
   1650 H2O + 825 ATP + 825 GTP + 31 Ala-tRNA(Ala) + 14 Arg-tRNA(Arg) + 22 Asn-tRNA(Asn) + 18 Asp-tRNA(Asp) + 8 Cys-tRNA(Cys) + 21 Gln-tRNA(Gln) + 20 Glu-tRNA(Glu) + 29 Gly-tRNA(Gly) + 12 His-tRNA(His) + 25 Ile-tRNA(Ile) + 34 Leu-tRNA(Leu) + 23 Lys-tRNA(Lys) + 6 Met-tRNA(Met) + 18 Phe-tRNA(Phe) + 23 Pro-tRNA(Pro) + 30 Ser-tRNA(Ser) + 26 Thr-tRNA(Thr) + 3 Trp-tRNA(Trp) + 18 Tyr-tRNA(Tyr) + 31 Val-tRNA(Val) => 1650 H+ + 1650 phosphate + 825 ADP + 825 GDP + 31 tRNA(Ala) + 14 tRNA(Arg) + 22 tRNA(Asn) + 18 tRNA(Asp) + 8 tRNA(Cys) + 21 tRNA(Gln) + 20 tRNA(Glu) + 29 tRNA(Gly) + 12 tRNA(His) + 25 tRNA(Ile) + 34 tRNA(Leu) + 23 tRNA(Lys) + 6 tRNA(Met) + 18 tRNA(Phe) + 23 tRNA(Pro) + 30 tRNA(Ser) + 26 tRNA(Thr) + 3 tRNA(Trp) + 18 tRNA(Tyr) + 31 tRNA(Val) + YOR303W_peptide  (cytoplasm)

19052. r_YOR306C_peptide_translation
   2090 H2O + 1045 ATP + 1045 GTP + 30 Ala-tRNA(Ala) + 16 Arg-tRNA(Arg) + 16 Asn-tRNA(Asn) + 23 Asp-tRNA(Asp) + 14 Cys-tRNA(Cys) + 9 Gln-tRNA(Gln) + 23 Glu-tRNA(Glu) + 44 Gly-tRNA(Gly) + 10 His-tRNA(His) + 41 Ile-tRNA(Ile) + 47 Leu-tRNA(Leu) + 19 Lys-tRNA(Lys) + 11 Met-tRNA(Met) + 40 Phe-tRNA(Phe) + 16 Pro-tRNA(Pro) + 52 Ser-tRNA(Ser) + 39 Thr-tRNA(Thr) + 9 Trp-tRNA(Trp) + 23 Tyr-tRNA(Tyr) + 40 Val-tRNA(Val) => 2090 H+ + 2090 phosphate + 1045 ADP + 1045 GDP + 30 tRNA(Ala) + 16 tRNA(Arg) + 16 tRNA(Asn) + 23 tRNA(Asp) + 14 tRNA(Cys) + 9 tRNA(Gln) + 23 tRNA(Glu) + 44 tRNA(Gly) + 10 tRNA(His) + 41 tRNA(Ile) + 47 tRNA(Leu) + 19 tRNA(Lys) + 11 tRNA(Met) + 40 tRNA(Phe) + 16 tRNA(Pro) + 52 tRNA(Ser) + 39 tRNA(Thr) + 9 tRNA(Trp) + 23 tRNA(Tyr) + 40 tRNA(Val) + YOR306C_peptide  (cytoplasm)

19053. r_YOR311C_peptide_translation
   1166 H2O + 583 ATP + 583 GTP + 19 Ala-tRNA(Ala) + 9 Arg-tRNA(Arg) + 13 Asn-tRNA(Asn) + 11 Asp-tRNA(Asp) + 2 Cys-tRNA(Cys) + 4 Gln-tRNA(Gln) + 12 Glu-tRNA(Glu) + 16 Gly-tRNA(Gly) + 8 His-tRNA(His) + 25 Ile-tRNA(Ile) + 32 Leu-tRNA(Leu) + 18 Lys-tRNA(Lys) + 6 Met-tRNA(Met) + 20 Phe-tRNA(Phe) + 12 Pro-tRNA(Pro) + 26 Ser-tRNA(Ser) + 19 Thr-tRNA(Thr) + 8 Trp-tRNA(Trp) + 12 Tyr-tRNA(Tyr) + 19 Val-tRNA(Val) => 1166 H+ + 1166 phosphate + 583 ADP + 583 GDP + 19 tRNA(Ala) + 9 tRNA(Arg) + 13 tRNA(Asn) + 11 tRNA(Asp) + 2 tRNA(Cys) + 4 tRNA(Gln) + 12 tRNA(Glu) + 16 tRNA(Gly) + 8 tRNA(His) + 25 tRNA(Ile) + 32 tRNA(Leu) + 18 tRNA(Lys) + 6 tRNA(Met) + 20 tRNA(Phe) + 12 tRNA(Pro) + 26 tRNA(Ser) + 19 tRNA(Thr) + 8 tRNA(Trp) + 12 tRNA(Tyr) + 19 tRNA(Val) + YOR311C_peptide  (cytoplasm)

19054. r_YOR316C_peptide_translation
   1762 H2O + 881 ATP + 881 GTP + 30 Ala-tRNA(Ala) + 11 Arg-tRNA(Arg) + 22 Asn-tRNA(Asn) + 26 Asp-tRNA(Asp) + 5 Cys-tRNA(Cys) + 10 Gln-tRNA(Gln) + 18 Glu-tRNA(Glu) + 30 Gly-tRNA(Gly) + 25 His-tRNA(His) + 43 Ile-tRNA(Ile) + 48 Leu-tRNA(Leu) + 17 Lys-tRNA(Lys) + 10 Met-tRNA(Met) + 17 Phe-tRNA(Phe) + 17 Pro-tRNA(Pro) + 41 Ser-tRNA(Ser) + 32 Thr-tRNA(Thr) + 5 Trp-tRNA(Trp) + 11 Tyr-tRNA(Tyr) + 22 Val-tRNA(Val) => 1762 H+ + 1762 phosphate + 881 ADP + 881 GDP + 30 tRNA(Ala) + 11 tRNA(Arg) + 22 tRNA(Asn) + 26 tRNA(Asp) + 5 tRNA(Cys) + 10 tRNA(Gln) + 18 tRNA(Glu) + 30 tRNA(Gly) + 25 tRNA(His) + 43 tRNA(Ile) + 48 tRNA(Leu) + 17 tRNA(Lys) + 10 tRNA(Met) + 17 tRNA(Phe) + 17 tRNA(Pro) + 41 tRNA(Ser) + 32 tRNA(Thr) + 5 tRNA(Trp) + 11 tRNA(Tyr) + 22 tRNA(Val) + YOR316C_peptide  (cytoplasm)

19055. r_YOR317W_peptide_translation
   2806 H2O + 1403 ATP + 1403 GTP + 43 Ala-tRNA(Ala) + 20 Arg-tRNA(Arg) + 37 Asn-tRNA(Asn) + 38 Asp-tRNA(Asp) + 13 Cys-tRNA(Cys) + 24 Gln-tRNA(Gln) + 43 Glu-tRNA(Glu) + 55 Gly-tRNA(Gly) + 16 His-tRNA(His) + 47 Ile-tRNA(Ile) + 63 Leu-tRNA(Leu) + 62 Lys-tRNA(Lys) + 14 Met-tRNA(Met) + 24 Phe-tRNA(Phe) + 25 Pro-tRNA(Pro) + 43 Ser-tRNA(Ser) + 43 Thr-tRNA(Thr) + 10 Trp-tRNA(Trp) + 27 Tyr-tRNA(Tyr) + 54 Val-tRNA(Val) => 2806 H+ + 2806 phosphate + 1403 ADP + 1403 GDP + 43 tRNA(Ala) + 20 tRNA(Arg) + 37 tRNA(Asn) + 38 tRNA(Asp) + 13 tRNA(Cys) + 24 tRNA(Gln) + 43 tRNA(Glu) + 55 tRNA(Gly) + 16 tRNA(His) + 47 tRNA(Ile) + 63 tRNA(Leu) + 62 tRNA(Lys) + 14 tRNA(Met) + 24 tRNA(Phe) + 25 tRNA(Pro) + 43 tRNA(Ser) + 43 tRNA(Thr) + 10 tRNA(Trp) + 27 tRNA(Tyr) + 54 tRNA(Val) + YOR317W_peptide  (cytoplasm)

19056. r_YOR321W_peptide_translation
   3018 H2O + 1509 ATP + 1509 GTP + 42 Ala-tRNA(Ala) + 31 Arg-tRNA(Arg) + 28 Asn-tRNA(Asn) + 36 Asp-tRNA(Asp) + 11 Cys-tRNA(Cys) + 17 Gln-tRNA(Gln) + 36 Glu-tRNA(Glu) + 50 Gly-tRNA(Gly) + 22 His-tRNA(His) + 47 Ile-tRNA(Ile) + 78 Leu-tRNA(Leu) + 35 Lys-tRNA(Lys) + 23 Met-tRNA(Met) + 49 Phe-tRNA(Phe) + 35 Pro-tRNA(Pro) + 59 Ser-tRNA(Ser) + 34 Thr-tRNA(Thr) + 25 Trp-tRNA(Trp) + 38 Tyr-tRNA(Tyr) + 58 Val-tRNA(Val) => 3018 H+ + 3018 phosphate + 1509 ADP + 1509 GDP + 42 tRNA(Ala) + 31 tRNA(Arg) + 28 tRNA(Asn) + 36 tRNA(Asp) + 11 tRNA(Cys) + 17 tRNA(Gln) + 36 tRNA(Glu) + 50 tRNA(Gly) + 22 tRNA(His) + 47 tRNA(Ile) + 78 tRNA(Leu) + 35 tRNA(Lys) + 23 tRNA(Met) + 49 tRNA(Phe) + 35 tRNA(Pro) + 59 tRNA(Ser) + 34 tRNA(Thr) + 25 tRNA(Trp) + 38 tRNA(Tyr) + 58 tRNA(Val) + YOR321W_peptide  (cytoplasm)

19057. r_YOR323C_peptide_translation
   1830 H2O + 915 ATP + 915 GTP + 44 Ala-tRNA(Ala) + 15 Arg-tRNA(Arg) + 20 Asn-tRNA(Asn) + 37 Asp-tRNA(Asp) + 3 Cys-tRNA(Cys) + 15 Gln-tRNA(Gln) + 29 Glu-tRNA(Glu) + 34 Gly-tRNA(Gly) + 9 His-tRNA(His) + 33 Ile-tRNA(Ile) + 44 Leu-tRNA(Leu) + 39 Lys-tRNA(Lys) + 7 Met-tRNA(Met) + 15 Phe-tRNA(Phe) + 9 Pro-tRNA(Pro) + 29 Ser-tRNA(Ser) + 28 Thr-tRNA(Thr) + 3 Trp-tRNA(Trp) + 11 Tyr-tRNA(Tyr) + 33 Val-tRNA(Val) => 1830 H+ + 1830 phosphate + 915 ADP + 915 GDP + 44 tRNA(Ala) + 15 tRNA(Arg) + 20 tRNA(Asn) + 37 tRNA(Asp) + 3 tRNA(Cys) + 15 tRNA(Gln) + 29 tRNA(Glu) + 34 tRNA(Gly) + 9 tRNA(His) + 33 tRNA(Ile) + 44 tRNA(Leu) + 39 tRNA(Lys) + 7 tRNA(Met) + 15 tRNA(Phe) + 9 tRNA(Pro) + 29 tRNA(Ser) + 28 tRNA(Thr) + 3 tRNA(Trp) + 11 tRNA(Tyr) + 33 tRNA(Val) + YOR323C_peptide  (cytoplasm)

19058. r_YOR332W_peptide_translation
   938 H2O + 469 ATP + 469 GTP + 18 Ala-tRNA(Ala) + 11 Arg-tRNA(Arg) + 16 Asn-tRNA(Asn) + 13 Asp-tRNA(Asp) + 9 Gln-tRNA(Gln) + 28 Glu-tRNA(Glu) + 7 Gly-tRNA(Gly) + 20 Ile-tRNA(Ile) + 27 Leu-tRNA(Leu) + 26 Lys-tRNA(Lys) + 7 Met-tRNA(Met) + 5 Phe-tRNA(Phe) + 6 Pro-tRNA(Pro) + 16 Ser-tRNA(Ser) + 9 Thr-tRNA(Thr) + 5 Tyr-tRNA(Tyr) + 11 Val-tRNA(Val) => 938 H+ + 938 phosphate + 469 ADP + 469 GDP + 18 tRNA(Ala) + 11 tRNA(Arg) + 16 tRNA(Asn) + 13 tRNA(Asp) + 9 tRNA(Gln) + 28 tRNA(Glu) + 7 tRNA(Gly) + 20 tRNA(Ile) + 27 tRNA(Leu) + 26 tRNA(Lys) + 7 tRNA(Met) + 5 tRNA(Phe) + 6 tRNA(Pro) + 16 tRNA(Ser) + 9 tRNA(Thr) + 5 tRNA(Tyr) + 11 tRNA(Val) + YOR332W_peptide  (cytoplasm)

19059. r_YOR334W_peptide_translation
   1886 H2O + 943 ATP + 943 GTP + 20 Ala-tRNA(Ala) + 21 Arg-tRNA(Arg) + 39 Asn-tRNA(Asn) + 24 Asp-tRNA(Asp) + 6 Cys-tRNA(Cys) + 12 Gln-tRNA(Gln) + 23 Glu-tRNA(Glu) + 8 Gly-tRNA(Gly) + 5 His-tRNA(His) + 38 Ile-tRNA(Ile) + 58 Leu-tRNA(Leu) + 44 Lys-tRNA(Lys) + 14 Met-tRNA(Met) + 22 Phe-tRNA(Phe) + 14 Pro-tRNA(Pro) + 50 Ser-tRNA(Ser) + 30 Thr-tRNA(Thr) + 6 Trp-tRNA(Trp) + 16 Tyr-tRNA(Tyr) + 21 Val-tRNA(Val) => 1886 H+ + 1886 phosphate + 943 ADP + 943 GDP + 20 tRNA(Ala) + 21 tRNA(Arg) + 39 tRNA(Asn) + 24 tRNA(Asp) + 6 tRNA(Cys) + 12 tRNA(Gln) + 23 tRNA(Glu) + 8 tRNA(Gly) + 5 tRNA(His) + 38 tRNA(Ile) + 58 tRNA(Leu) + 44 tRNA(Lys) + 14 tRNA(Met) + 22 tRNA(Phe) + 14 tRNA(Pro) + 50 tRNA(Ser) + 30 tRNA(Thr) + 6 tRNA(Trp) + 16 tRNA(Tyr) + 21 tRNA(Val) + YOR334W_peptide  (cytoplasm)

19060. r_YOR335C_peptide_translation
   3838 H2O + 1919 ATP + 1919 GTP + 68 Ala-tRNA(Ala) + 35 Arg-tRNA(Arg) + 50 Asn-tRNA(Asn) + 73 Asp-tRNA(Asp) + 7 Cys-tRNA(Cys) + 26 Gln-tRNA(Gln) + 78 Glu-tRNA(Glu) + 76 Gly-tRNA(Gly) + 16 His-tRNA(His) + 56 Ile-tRNA(Ile) + 79 Leu-tRNA(Leu) + 91 Lys-tRNA(Lys) + 11 Met-tRNA(Met) + 53 Phe-tRNA(Phe) + 38 Pro-tRNA(Pro) + 50 Ser-tRNA(Ser) + 48 Thr-tRNA(Thr) + 8 Trp-tRNA(Trp) + 35 Tyr-tRNA(Tyr) + 61 Val-tRNA(Val) => 3838 H+ + 3838 phosphate + 1919 ADP + 1919 GDP + 68 tRNA(Ala) + 35 tRNA(Arg) + 50 tRNA(Asn) + 73 tRNA(Asp) + 7 tRNA(Cys) + 26 tRNA(Gln) + 78 tRNA(Glu) + 76 tRNA(Gly) + 16 tRNA(His) + 56 tRNA(Ile) + 79 tRNA(Leu) + 91 tRNA(Lys) + 11 tRNA(Met) + 53 tRNA(Phe) + 38 tRNA(Pro) + 50 tRNA(Ser) + 48 tRNA(Thr) + 8 tRNA(Trp) + 35 tRNA(Tyr) + 61 tRNA(Val) + YOR335C_peptide  (cytoplasm)

19061. r_YOR347C_peptide_translation
   2030 H2O + 1015 ATP + 1015 GTP + 45 Ala-tRNA(Ala) + 29 Arg-tRNA(Arg) + 24 Asn-tRNA(Asn) + 34 Asp-tRNA(Asp) + 5 Cys-tRNA(Cys) + 19 Gln-tRNA(Gln) + 23 Glu-tRNA(Glu) + 37 Gly-tRNA(Gly) + 11 His-tRNA(His) + 45 Ile-tRNA(Ile) + 45 Leu-tRNA(Leu) + 25 Lys-tRNA(Lys) + 12 Met-tRNA(Met) + 17 Phe-tRNA(Phe) + 22 Pro-tRNA(Pro) + 31 Ser-tRNA(Ser) + 35 Thr-tRNA(Thr) + Trp-tRNA(Trp) + 11 Tyr-tRNA(Tyr) + 36 Val-tRNA(Val) => 2030 H+ + 2030 phosphate + 1015 ADP + 1015 GDP + 45 tRNA(Ala) + 29 tRNA(Arg) + 24 tRNA(Asn) + 34 tRNA(Asp) + 5 tRNA(Cys) + 19 tRNA(Gln) + 23 tRNA(Glu) + 37 tRNA(Gly) + 11 tRNA(His) + 45 tRNA(Ile) + 45 tRNA(Leu) + 25 tRNA(Lys) + 12 tRNA(Met) + 17 tRNA(Phe) + 22 tRNA(Pro) + 31 tRNA(Ser) + 35 tRNA(Thr) + tRNA(Trp) + 11 tRNA(Tyr) + 36 tRNA(Val) + YOR347C_peptide  (cytoplasm)

19062. r_YOR348C_peptide_translation
   2514 H2O + 1257 ATP + 1257 GTP + 49 Ala-tRNA(Ala) + 24 Arg-tRNA(Arg) + 25 Asn-tRNA(Asn) + 26 Asp-tRNA(Asp) + 16 Cys-tRNA(Cys) + 13 Gln-tRNA(Gln) + 22 Glu-tRNA(Glu) + 58 Gly-tRNA(Gly) + 12 His-tRNA(His) + 55 Ile-tRNA(Ile) + 55 Leu-tRNA(Leu) + 25 Lys-tRNA(Lys) + 11 Met-tRNA(Met) + 36 Phe-tRNA(Phe) + 26 Pro-tRNA(Pro) + 50 Ser-tRNA(Ser) + 37 Thr-tRNA(Thr) + 18 Trp-tRNA(Trp) + 22 Tyr-tRNA(Tyr) + 48 Val-tRNA(Val) => 2514 H+ + 2514 phosphate + 1257 ADP + 1257 GDP + 49 tRNA(Ala) + 24 tRNA(Arg) + 25 tRNA(Asn) + 26 tRNA(Asp) + 16 tRNA(Cys) + 13 tRNA(Gln) + 22 tRNA(Glu) + 58 tRNA(Gly) + 12 tRNA(His) + 55 tRNA(Ile) + 55 tRNA(Leu) + 25 tRNA(Lys) + 11 tRNA(Met) + 36 tRNA(Phe) + 26 tRNA(Pro) + 50 tRNA(Ser) + 37 tRNA(Thr) + 18 tRNA(Trp) + 22 tRNA(Tyr) + 48 tRNA(Val) + YOR348C_peptide  (cytoplasm)

19063. r_YOR360C_peptide_translation
   2110 H2O + 1055 ATP + 1055 GTP + 25 Ala-tRNA(Ala) + 20 Arg-tRNA(Arg) + 37 Asn-tRNA(Asn) + 32 Asp-tRNA(Asp) + 11 Cys-tRNA(Cys) + 25 Gln-tRNA(Gln) + 31 Glu-tRNA(Glu) + 13 Gly-tRNA(Gly) + 25 His-tRNA(His) + 42 Ile-tRNA(Ile) + 61 Leu-tRNA(Leu) + 32 Lys-tRNA(Lys) + 11 Met-tRNA(Met) + 31 Phe-tRNA(Phe) + 18 Pro-tRNA(Pro) + 41 Ser-tRNA(Ser) + 25 Thr-tRNA(Thr) + 8 Trp-tRNA(Trp) + 13 Tyr-tRNA(Tyr) + 26 Val-tRNA(Val) => 2110 H+ + 2110 phosphate + 1055 ADP + 1055 GDP + 25 tRNA(Ala) + 20 tRNA(Arg) + 37 tRNA(Asn) + 32 tRNA(Asp) + 11 tRNA(Cys) + 25 tRNA(Gln) + 31 tRNA(Glu) + 13 tRNA(Gly) + 25 tRNA(His) + 42 tRNA(Ile) + 61 tRNA(Leu) + 32 tRNA(Lys) + 11 tRNA(Met) + 31 tRNA(Phe) + 18 tRNA(Pro) + 41 tRNA(Ser) + 25 tRNA(Thr) + 8 tRNA(Trp) + 13 tRNA(Tyr) + 26 tRNA(Val) + YOR360C_peptide  (cytoplasm)

19064. r_YOR374W_peptide_translation
   2082 H2O + 1041 ATP + 1041 GTP + 43 Ala-tRNA(Ala) + 18 Arg-tRNA(Arg) + 27 Asn-tRNA(Asn) + 26 Asp-tRNA(Asp) + 5 Cys-tRNA(Cys) + 16 Gln-tRNA(Gln) + 33 Glu-tRNA(Glu) + 45 Gly-tRNA(Gly) + 8 His-tRNA(His) + 43 Ile-tRNA(Ile) + 36 Leu-tRNA(Leu) + 38 Lys-tRNA(Lys) + 9 Met-tRNA(Met) + 23 Phe-tRNA(Phe) + 21 Pro-tRNA(Pro) + 37 Ser-tRNA(Ser) + 30 Thr-tRNA(Thr) + 5 Trp-tRNA(Trp) + 18 Tyr-tRNA(Tyr) + 39 Val-tRNA(Val) => 2082 H+ + 2082 phosphate + 1041 ADP + 1041 GDP + 43 tRNA(Ala) + 18 tRNA(Arg) + 27 tRNA(Asn) + 26 tRNA(Asp) + 5 tRNA(Cys) + 16 tRNA(Gln) + 33 tRNA(Glu) + 45 tRNA(Gly) + 8 tRNA(His) + 43 tRNA(Ile) + 36 tRNA(Leu) + 38 tRNA(Lys) + 9 tRNA(Met) + 23 tRNA(Phe) + 21 tRNA(Pro) + 37 tRNA(Ser) + 30 tRNA(Thr) + 5 tRNA(Trp) + 18 tRNA(Tyr) + 39 tRNA(Val) + YOR374W_peptide  (cytoplasm)

19065. r_YOR375C_peptide_translation
   1822 H2O + 911 ATP + 911 GTP + 35 Ala-tRNA(Ala) + 19 Arg-tRNA(Arg) + 20 Asn-tRNA(Asn) + 17 Asp-tRNA(Asp) + 6 Cys-tRNA(Cys) + 21 Gln-tRNA(Gln) + 36 Glu-tRNA(Glu) + 48 Gly-tRNA(Gly) + 4 His-tRNA(His) + 29 Ile-tRNA(Ile) + 28 Leu-tRNA(Leu) + 28 Lys-tRNA(Lys) + 9 Met-tRNA(Met) + 18 Phe-tRNA(Phe) + 15 Pro-tRNA(Pro) + 38 Ser-tRNA(Ser) + 22 Thr-tRNA(Thr) + 6 Trp-tRNA(Trp) + 19 Tyr-tRNA(Tyr) + 37 Val-tRNA(Val) => 1822 H+ + 1822 phosphate + 911 ADP + 911 GDP + 35 tRNA(Ala) + 19 tRNA(Arg) + 20 tRNA(Asn) + 17 tRNA(Asp) + 6 tRNA(Cys) + 21 tRNA(Gln) + 36 tRNA(Glu) + 48 tRNA(Gly) + 4 tRNA(His) + 29 tRNA(Ile) + 28 tRNA(Leu) + 28 tRNA(Lys) + 9 tRNA(Met) + 18 tRNA(Phe) + 15 tRNA(Pro) + 38 tRNA(Ser) + 22 tRNA(Thr) + 6 tRNA(Trp) + 19 tRNA(Tyr) + 37 tRNA(Val) + YOR375C_peptide  (cytoplasm)

19066. r_YOR377W_peptide_translation
   2106 H2O + 1053 ATP + 1053 GTP + 17 Ala-tRNA(Ala) + 23 Arg-tRNA(Arg) + 31 Asn-tRNA(Asn) + 27 Asp-tRNA(Asp) + 14 Cys-tRNA(Cys) + 21 Gln-tRNA(Gln) + 37 Glu-tRNA(Glu) + 27 Gly-tRNA(Gly) + 17 His-tRNA(His) + 36 Ile-tRNA(Ile) + 51 Leu-tRNA(Leu) + 37 Lys-tRNA(Lys) + 13 Met-tRNA(Met) + 30 Phe-tRNA(Phe) + 27 Pro-tRNA(Pro) + 34 Ser-tRNA(Ser) + 23 Thr-tRNA(Thr) + 9 Trp-tRNA(Trp) + 23 Tyr-tRNA(Tyr) + 29 Val-tRNA(Val) => 2106 H+ + 2106 phosphate + 1053 ADP + 1053 GDP + 17 tRNA(Ala) + 23 tRNA(Arg) + 31 tRNA(Asn) + 27 tRNA(Asp) + 14 tRNA(Cys) + 21 tRNA(Gln) + 37 tRNA(Glu) + 27 tRNA(Gly) + 17 tRNA(His) + 36 tRNA(Ile) + 51 tRNA(Leu) + 37 tRNA(Lys) + 13 tRNA(Met) + 30 tRNA(Phe) + 27 tRNA(Pro) + 34 tRNA(Ser) + 23 tRNA(Thr) + 9 tRNA(Trp) + 23 tRNA(Tyr) + 29 tRNA(Val) + YOR377W_peptide  (cytoplasm)

19067. r_YOR381W_peptide_translation
   2850 H2O + 1425 ATP + 1425 GTP + 54 Ala-tRNA(Ala) + 24 Arg-tRNA(Arg) + 26 Asn-tRNA(Asn) + 27 Asp-tRNA(Asp) + 15 Cys-tRNA(Cys) + 18 Gln-tRNA(Gln) + 37 Glu-tRNA(Glu) + 50 Gly-tRNA(Gly) + 18 His-tRNA(His) + 45 Ile-tRNA(Ile) + 73 Leu-tRNA(Leu) + 37 Lys-tRNA(Lys) + 18 Met-tRNA(Met) + 43 Phe-tRNA(Phe) + 27 Pro-tRNA(Pro) + 44 Ser-tRNA(Ser) + 38 Thr-tRNA(Thr) + 12 Trp-tRNA(Trp) + 51 Tyr-tRNA(Tyr) + 55 Val-tRNA(Val) => 2850 H+ + 2850 phosphate + 1425 ADP + 1425 GDP + 54 tRNA(Ala) + 24 tRNA(Arg) + 26 tRNA(Asn) + 27 tRNA(Asp) + 15 tRNA(Cys) + 18 tRNA(Gln) + 37 tRNA(Glu) + 50 tRNA(Gly) + 18 tRNA(His) + 45 tRNA(Ile) + 73 tRNA(Leu) + 37 tRNA(Lys) + 18 tRNA(Met) + 43 tRNA(Phe) + 27 tRNA(Pro) + 44 tRNA(Ser) + 38 tRNA(Thr) + 12 tRNA(Trp) + 51 tRNA(Tyr) + 55 tRNA(Val) + YOR381W_peptide  (cytoplasm)

19068. r_YOR384W_peptide_translation
   2782 H2O + 1391 ATP + 1391 GTP + 45 Ala-tRNA(Ala) + 34 Arg-tRNA(Arg) + 22 Asn-tRNA(Asn) + 28 Asp-tRNA(Asp) + 12 Cys-tRNA(Cys) + 12 Gln-tRNA(Gln) + 43 Glu-tRNA(Glu) + 44 Gly-tRNA(Gly) + 24 His-tRNA(His) + 50 Ile-tRNA(Ile) + 75 Leu-tRNA(Leu) + 48 Lys-tRNA(Lys) + 16 Met-tRNA(Met) + 44 Phe-tRNA(Phe) + 18 Pro-tRNA(Pro) + 42 Ser-tRNA(Ser) + 36 Thr-tRNA(Thr) + 21 Trp-tRNA(Trp) + 34 Tyr-tRNA(Tyr) + 47 Val-tRNA(Val) => 2782 H+ + 2782 phosphate + 1391 ADP + 1391 GDP + 45 tRNA(Ala) + 34 tRNA(Arg) + 22 tRNA(Asn) + 28 tRNA(Asp) + 12 tRNA(Cys) + 12 tRNA(Gln) + 43 tRNA(Glu) + 44 tRNA(Gly) + 24 tRNA(His) + 50 tRNA(Ile) + 75 tRNA(Leu) + 48 tRNA(Lys) + 16 tRNA(Met) + 44 tRNA(Phe) + 18 tRNA(Pro) + 42 tRNA(Ser) + 36 tRNA(Thr) + 21 tRNA(Trp) + 34 tRNA(Tyr) + 47 tRNA(Val) + YOR384W_peptide  (cytoplasm)

19069. r_YOR388C_peptide_translation
   1510 H2O + 755 ATP + 755 GTP + 32 Ala-tRNA(Ala) + 18 Arg-tRNA(Arg) + 22 Asn-tRNA(Asn) + 24 Asp-tRNA(Asp) + 4 Cys-tRNA(Cys) + 13 Gln-tRNA(Gln) + 28 Glu-tRNA(Glu) + 30 Gly-tRNA(Gly) + 9 His-tRNA(His) + 25 Ile-tRNA(Ile) + 29 Leu-tRNA(Leu) + 29 Lys-tRNA(Lys) + 7 Met-tRNA(Met) + 8 Phe-tRNA(Phe) + 12 Pro-tRNA(Pro) + 17 Ser-tRNA(Ser) + 18 Thr-tRNA(Thr) + 3 Trp-tRNA(Trp) + 16 Tyr-tRNA(Tyr) + 33 Val-tRNA(Val) => 1510 H+ + 1510 phosphate + 755 ADP + 755 GDP + 32 tRNA(Ala) + 18 tRNA(Arg) + 22 tRNA(Asn) + 24 tRNA(Asp) + 4 tRNA(Cys) + 13 tRNA(Gln) + 28 tRNA(Glu) + 30 tRNA(Gly) + 9 tRNA(His) + 25 tRNA(Ile) + 29 tRNA(Leu) + 29 tRNA(Lys) + 7 tRNA(Met) + 8 tRNA(Phe) + 12 tRNA(Pro) + 17 tRNA(Ser) + 18 tRNA(Thr) + 3 tRNA(Trp) + 16 tRNA(Tyr) + 33 tRNA(Val) + YOR388C_peptide  (cytoplasm)

19070. r_YOR391C_peptide_translation
   954 H2O + 477 ATP + 477 GTP + 23 Ala-tRNA(Ala) + 8 Arg-tRNA(Arg) + 12 Asn-tRNA(Asn) + 15 Asp-tRNA(Asp) + Cys-tRNA(Cys) + Gln-tRNA(Gln) + 12 Glu-tRNA(Glu) + 22 Gly-tRNA(Gly) + 6 His-tRNA(His) + 18 Ile-tRNA(Ile) + 18 Leu-tRNA(Leu) + 19 Lys-tRNA(Lys) + 3 Met-tRNA(Met) + 15 Phe-tRNA(Phe) + 9 Pro-tRNA(Pro) + 15 Ser-tRNA(Ser) + 16 Thr-tRNA(Thr) + 2 Trp-tRNA(Trp) + 10 Tyr-tRNA(Tyr) + 13 Val-tRNA(Val) => 954 H+ + 954 phosphate + 477 ADP + 477 GDP + 23 tRNA(Ala) + 8 tRNA(Arg) + 12 tRNA(Asn) + 15 tRNA(Asp) + tRNA(Cys) + tRNA(Gln) + 12 tRNA(Glu) + 22 tRNA(Gly) + 6 tRNA(His) + 18 tRNA(Ile) + 18 tRNA(Leu) + 19 tRNA(Lys) + 3 tRNA(Met) + 15 tRNA(Phe) + 9 tRNA(Pro) + 15 tRNA(Ser) + 16 tRNA(Thr) + 2 tRNA(Trp) + 10 tRNA(Tyr) + 13 tRNA(Val) + YOR391C_peptide  (cytoplasm)

19071. r_YOR393W_peptide_translation
   1754 H2O + 877 ATP + 877 GTP + 46 Ala-tRNA(Ala) + 17 Arg-tRNA(Arg) + 21 Asn-tRNA(Asn) + 26 Asp-tRNA(Asp) + 7 Cys-tRNA(Cys) + 11 Gln-tRNA(Gln) + 32 Glu-tRNA(Glu) + 38 Gly-tRNA(Gly) + 10 His-tRNA(His) + 33 Ile-tRNA(Ile) + 37 Leu-tRNA(Leu) + 25 Lys-tRNA(Lys) + 9 Met-tRNA(Met) + 12 Phe-tRNA(Phe) + 16 Pro-tRNA(Pro) + 32 Ser-tRNA(Ser) + 19 Thr-tRNA(Thr) + 5 Trp-tRNA(Trp) + 14 Tyr-tRNA(Tyr) + 28 Val-tRNA(Val) => 1754 H+ + 1754 phosphate + 877 ADP + 877 GDP + 46 tRNA(Ala) + 17 tRNA(Arg) + 21 tRNA(Asn) + 26 tRNA(Asp) + 7 tRNA(Cys) + 11 tRNA(Gln) + 32 tRNA(Glu) + 38 tRNA(Gly) + 10 tRNA(His) + 33 tRNA(Ile) + 37 tRNA(Leu) + 25 tRNA(Lys) + 9 tRNA(Met) + 12 tRNA(Phe) + 16 tRNA(Pro) + 32 tRNA(Ser) + 19 tRNA(Thr) + 5 tRNA(Trp) + 14 tRNA(Tyr) + 28 tRNA(Val) + YOR393W_peptide  (cytoplasm)

19072. r_YPL015C_peptide_translation
   1434 H2O + 717 ATP + 717 GTP + 22 Ala-tRNA(Ala) + 11 Arg-tRNA(Arg) + 12 Asn-tRNA(Asn) + 26 Asp-tRNA(Asp) + 7 Cys-tRNA(Cys) + 15 Gln-tRNA(Gln) + 27 Glu-tRNA(Glu) + 21 Gly-tRNA(Gly) + 12 His-tRNA(His) + 16 Ile-tRNA(Ile) + 34 Leu-tRNA(Leu) + 30 Lys-tRNA(Lys) + 6 Met-tRNA(Met) + 19 Phe-tRNA(Phe) + 20 Pro-tRNA(Pro) + 29 Ser-tRNA(Ser) + 14 Thr-tRNA(Thr) + 3 Trp-tRNA(Trp) + 9 Tyr-tRNA(Tyr) + 25 Val-tRNA(Val) => 1434 H+ + 1434 phosphate + 717 ADP + 717 GDP + 22 tRNA(Ala) + 11 tRNA(Arg) + 12 tRNA(Asn) + 26 tRNA(Asp) + 7 tRNA(Cys) + 15 tRNA(Gln) + 27 tRNA(Glu) + 21 tRNA(Gly) + 12 tRNA(His) + 16 tRNA(Ile) + 34 tRNA(Leu) + 30 tRNA(Lys) + 6 tRNA(Met) + 19 tRNA(Phe) + 20 tRNA(Pro) + 29 tRNA(Ser) + 14 tRNA(Thr) + 3 tRNA(Trp) + 9 tRNA(Tyr) + 25 tRNA(Val) + YPL015C_peptide  (cytoplasm)

19073. r_YPL023C_peptide_translation
   2634 H2O + 1317 ATP + 1317 GTP + 46 Ala-tRNA(Ala) + 32 Arg-tRNA(Arg) + 24 Asn-tRNA(Asn) + 42 Asp-tRNA(Asp) + 6 Cys-tRNA(Cys) + 20 Gln-tRNA(Gln) + 52 Glu-tRNA(Glu) + 43 Gly-tRNA(Gly) + 17 His-tRNA(His) + 49 Ile-tRNA(Ile) + 64 Leu-tRNA(Leu) + 37 Lys-tRNA(Lys) + 11 Met-tRNA(Met) + 30 Phe-tRNA(Phe) + 33 Pro-tRNA(Pro) + 54 Ser-tRNA(Ser) + 36 Thr-tRNA(Thr) + 12 Trp-tRNA(Trp) + 22 Tyr-tRNA(Tyr) + 28 Val-tRNA(Val) => 2634 H+ + 2634 phosphate + 1317 ADP + 1317 GDP + 46 tRNA(Ala) + 32 tRNA(Arg) + 24 tRNA(Asn) + 42 tRNA(Asp) + 6 tRNA(Cys) + 20 tRNA(Gln) + 52 tRNA(Glu) + 43 tRNA(Gly) + 17 tRNA(His) + 49 tRNA(Ile) + 64 tRNA(Leu) + 37 tRNA(Lys) + 11 tRNA(Met) + 30 tRNA(Phe) + 33 tRNA(Pro) + 54 tRNA(Ser) + 36 tRNA(Thr) + 12 tRNA(Trp) + 22 tRNA(Tyr) + 28 tRNA(Val) + YPL023C_peptide  (cytoplasm)

19074. r_YPL028W_peptide_translation
   1598 H2O + 799 ATP + 799 GTP + 53 Ala-tRNA(Ala) + 11 Arg-tRNA(Arg) + 19 Asn-tRNA(Asn) + 19 Asp-tRNA(Asp) + 6 Cys-tRNA(Cys) + 16 Gln-tRNA(Gln) + 22 Glu-tRNA(Glu) + 38 Gly-tRNA(Gly) + 6 His-tRNA(His) + 25 Ile-tRNA(Ile) + 29 Leu-tRNA(Leu) + 30 Lys-tRNA(Lys) + 6 Met-tRNA(Met) + 12 Phe-tRNA(Phe) + 15 Pro-tRNA(Pro) + 27 Ser-tRNA(Ser) + 16 Thr-tRNA(Thr) + 3 Trp-tRNA(Trp) + 7 Tyr-tRNA(Tyr) + 39 Val-tRNA(Val) => 1598 H+ + 1598 phosphate + 799 ADP + 799 GDP + 53 tRNA(Ala) + 11 tRNA(Arg) + 19 tRNA(Asn) + 19 tRNA(Asp) + 6 tRNA(Cys) + 16 tRNA(Gln) + 22 tRNA(Glu) + 38 tRNA(Gly) + 6 tRNA(His) + 25 tRNA(Ile) + 29 tRNA(Leu) + 30 tRNA(Lys) + 6 tRNA(Met) + 12 tRNA(Phe) + 15 tRNA(Pro) + 27 tRNA(Ser) + 16 tRNA(Thr) + 3 tRNA(Trp) + 7 tRNA(Tyr) + 39 tRNA(Val) + YPL028W_peptide  (cytoplasm)

19075. r_YPL036W_peptide_translation
   3794 H2O + 1897 ATP + 1897 GTP + 103 Ala-tRNA(Ala) + 34 Arg-tRNA(Arg) + 31 Asn-tRNA(Asn) + 53 Asp-tRNA(Asp) + 9 Cys-tRNA(Cys) + 26 Gln-tRNA(Gln) + 61 Glu-tRNA(Glu) + 76 Gly-tRNA(Gly) + 13 His-tRNA(His) + 69 Ile-tRNA(Ile) + 89 Leu-tRNA(Leu) + 46 Lys-tRNA(Lys) + 23 Met-tRNA(Met) + 37 Phe-tRNA(Phe) + 34 Pro-tRNA(Pro) + 71 Ser-tRNA(Ser) + 56 Thr-tRNA(Thr) + 15 Trp-tRNA(Trp) + 23 Tyr-tRNA(Tyr) + 79 Val-tRNA(Val) => 3794 H+ + 3794 phosphate + 1897 ADP + 1897 GDP + 103 tRNA(Ala) + 34 tRNA(Arg) + 31 tRNA(Asn) + 53 tRNA(Asp) + 9 tRNA(Cys) + 26 tRNA(Gln) + 61 tRNA(Glu) + 76 tRNA(Gly) + 13 tRNA(His) + 69 tRNA(Ile) + 89 tRNA(Leu) + 46 tRNA(Lys) + 23 tRNA(Met) + 37 tRNA(Phe) + 34 tRNA(Pro) + 71 tRNA(Ser) + 56 tRNA(Thr) + 15 tRNA(Trp) + 23 tRNA(Tyr) + 79 tRNA(Val) + YPL036W_peptide  (cytoplasm)

19076. r_YPL040C_peptide_translation
   4014 H2O + 2007 ATP + 2007 GTP + 42 Ala-tRNA(Ala) + 46 Arg-tRNA(Arg) + 51 Asn-tRNA(Asn) + 52 Asp-tRNA(Asp) + 14 Cys-tRNA(Cys) + 49 Gln-tRNA(Gln) + 67 Glu-tRNA(Glu) + 47 Gly-tRNA(Gly) + 34 His-tRNA(His) + 72 Ile-tRNA(Ile) + 119 Leu-tRNA(Leu) + 79 Lys-tRNA(Lys) + 16 Met-tRNA(Met) + 38 Phe-tRNA(Phe) + 41 Pro-tRNA(Pro) + 79 Ser-tRNA(Ser) + 52 Thr-tRNA(Thr) + 18 Trp-tRNA(Trp) + 42 Tyr-tRNA(Tyr) + 45 Val-tRNA(Val) => 4014 H+ + 4014 phosphate + 2007 ADP + 2007 GDP + 42 tRNA(Ala) + 46 tRNA(Arg) + 51 tRNA(Asn) + 52 tRNA(Asp) + 14 tRNA(Cys) + 49 tRNA(Gln) + 67 tRNA(Glu) + 47 tRNA(Gly) + 34 tRNA(His) + 72 tRNA(Ile) + 119 tRNA(Leu) + 79 tRNA(Lys) + 16 tRNA(Met) + 38 tRNA(Phe) + 41 tRNA(Pro) + 79 tRNA(Ser) + 52 tRNA(Thr) + 18 tRNA(Trp) + 42 tRNA(Tyr) + 45 tRNA(Val) + YPL040C_peptide  (cytoplasm)

19077. r_YPL053C_peptide_translation
   1790 H2O + 895 ATP + 895 GTP + 23 Ala-tRNA(Ala) + 17 Arg-tRNA(Arg) + 28 Asn-tRNA(Asn) + 31 Asp-tRNA(Asp) + 7 Cys-tRNA(Cys) + 17 Gln-tRNA(Gln) + 34 Glu-tRNA(Glu) + 23 Gly-tRNA(Gly) + 9 His-tRNA(His) + 36 Ile-tRNA(Ile) + 27 Leu-tRNA(Leu) + 35 Lys-tRNA(Lys) + 13 Met-tRNA(Met) + 34 Phe-tRNA(Phe) + 20 Pro-tRNA(Pro) + 30 Ser-tRNA(Ser) + 15 Thr-tRNA(Thr) + 12 Trp-tRNA(Trp) + 18 Tyr-tRNA(Tyr) + 18 Val-tRNA(Val) => 1790 H+ + 1790 phosphate + 895 ADP + 895 GDP + 23 tRNA(Ala) + 17 tRNA(Arg) + 28 tRNA(Asn) + 31 tRNA(Asp) + 7 tRNA(Cys) + 17 tRNA(Gln) + 34 tRNA(Glu) + 23 tRNA(Gly) + 9 tRNA(His) + 36 tRNA(Ile) + 27 tRNA(Leu) + 35 tRNA(Lys) + 13 tRNA(Met) + 34 tRNA(Phe) + 20 tRNA(Pro) + 30 tRNA(Ser) + 15 tRNA(Thr) + 12 tRNA(Trp) + 18 tRNA(Tyr) + 18 tRNA(Val) + YPL053C_peptide  (cytoplasm)

19078. r_YPL057C_peptide_translation
   1534 H2O + 767 ATP + 767 GTP + 15 Ala-tRNA(Ala) + 16 Arg-tRNA(Arg) + 16 Asn-tRNA(Asn) + 25 Asp-tRNA(Asp) + 7 Cys-tRNA(Cys) + 7 Gln-tRNA(Gln) + 16 Glu-tRNA(Glu) + 15 Gly-tRNA(Gly) + 9 His-tRNA(His) + 28 Ile-tRNA(Ile) + 49 Leu-tRNA(Leu) + 36 Lys-tRNA(Lys) + 8 Met-tRNA(Met) + 22 Phe-tRNA(Phe) + 18 Pro-tRNA(Pro) + 30 Ser-tRNA(Ser) + 20 Thr-tRNA(Thr) + 9 Trp-tRNA(Trp) + 24 Tyr-tRNA(Tyr) + 13 Val-tRNA(Val) => 1534 H+ + 1534 phosphate + 767 ADP + 767 GDP + 15 tRNA(Ala) + 16 tRNA(Arg) + 16 tRNA(Asn) + 25 tRNA(Asp) + 7 tRNA(Cys) + 7 tRNA(Gln) + 16 tRNA(Glu) + 15 tRNA(Gly) + 9 tRNA(His) + 28 tRNA(Ile) + 49 tRNA(Leu) + 36 tRNA(Lys) + 8 tRNA(Met) + 22 tRNA(Phe) + 18 tRNA(Pro) + 30 tRNA(Ser) + 20 tRNA(Thr) + 9 tRNA(Trp) + 24 tRNA(Tyr) + 13 tRNA(Val) + YPL057C_peptide  (cytoplasm)

19079. r_YPL059W_peptide_translation
   606 H2O + 303 ATP + 303 GTP + 12 Ala-tRNA(Ala) + 9 Arg-tRNA(Arg) + 5 Asn-tRNA(Asn) + 6 Asp-tRNA(Asp) + 2 Cys-tRNA(Cys) + 4 Gln-tRNA(Gln) + 18 Glu-tRNA(Glu) + 9 Gly-tRNA(Gly) + 10 Ile-tRNA(Ile) + 15 Leu-tRNA(Leu) + 9 Lys-tRNA(Lys) + 5 Met-tRNA(Met) + 9 Phe-tRNA(Phe) + 11 Pro-tRNA(Pro) + 8 Ser-tRNA(Ser) + 7 Thr-tRNA(Thr) + Trp-tRNA(Trp) + 4 Tyr-tRNA(Tyr) + 7 Val-tRNA(Val) => 606 H+ + 606 phosphate + 303 ADP + 303 GDP + 12 tRNA(Ala) + 9 tRNA(Arg) + 5 tRNA(Asn) + 6 tRNA(Asp) + 2 tRNA(Cys) + 4 tRNA(Gln) + 18 tRNA(Glu) + 9 tRNA(Gly) + 10 tRNA(Ile) + 15 tRNA(Leu) + 9 tRNA(Lys) + 5 tRNA(Met) + 9 tRNA(Phe) + 11 tRNA(Pro) + 8 tRNA(Ser) + 7 tRNA(Thr) + tRNA(Trp) + 4 tRNA(Tyr) + 7 tRNA(Val) + YPL059W_peptide  (cytoplasm)

19080. r_YPL060W_peptide_translation
   1658 H2O + 829 ATP + 829 GTP + 16 Ala-tRNA(Ala) + 24 Arg-tRNA(Arg) + 21 Asn-tRNA(Asn) + 27 Asp-tRNA(Asp) + 3 Cys-tRNA(Cys) + 11 Gln-tRNA(Gln) + 24 Glu-tRNA(Glu) + 19 Gly-tRNA(Gly) + 8 His-tRNA(His) + 32 Ile-tRNA(Ile) + 66 Leu-tRNA(Leu) + 32 Lys-tRNA(Lys) + 16 Met-tRNA(Met) + 14 Phe-tRNA(Phe) + 10 Pro-tRNA(Pro) + 36 Ser-tRNA(Ser) + 22 Thr-tRNA(Thr) + Trp-tRNA(Trp) + 12 Tyr-tRNA(Tyr) + 20 Val-tRNA(Val) => 1658 H+ + 1658 phosphate + 829 ADP + 829 GDP + 16 tRNA(Ala) + 24 tRNA(Arg) + 21 tRNA(Asn) + 27 tRNA(Asp) + 3 tRNA(Cys) + 11 tRNA(Gln) + 24 tRNA(Glu) + 19 tRNA(Gly) + 8 tRNA(His) + 32 tRNA(Ile) + 66 tRNA(Leu) + 32 tRNA(Lys) + 16 tRNA(Met) + 14 tRNA(Phe) + 10 tRNA(Pro) + 36 tRNA(Ser) + 22 tRNA(Thr) + tRNA(Trp) + 12 tRNA(Tyr) + 20 tRNA(Val) + YPL060W_peptide  (cytoplasm)

19081. r_YPL061W_peptide_translation
   2006 H2O + 1003 ATP + 1003 GTP + 44 Ala-tRNA(Ala) + 17 Arg-tRNA(Arg) + 27 Asn-tRNA(Asn) + 27 Asp-tRNA(Asp) + 7 Cys-tRNA(Cys) + 11 Gln-tRNA(Gln) + 36 Glu-tRNA(Glu) + 45 Gly-tRNA(Gly) + 4 His-tRNA(His) + 35 Ile-tRNA(Ile) + 38 Leu-tRNA(Leu) + 37 Lys-tRNA(Lys) + 12 Met-tRNA(Met) + 21 Phe-tRNA(Phe) + 21 Pro-tRNA(Pro) + 24 Ser-tRNA(Ser) + 37 Thr-tRNA(Thr) + 4 Trp-tRNA(Trp) + 16 Tyr-tRNA(Tyr) + 38 Val-tRNA(Val) => 2006 H+ + 2006 phosphate + 1003 ADP + 1003 GDP + 44 tRNA(Ala) + 17 tRNA(Arg) + 27 tRNA(Asn) + 27 tRNA(Asp) + 7 tRNA(Cys) + 11 tRNA(Gln) + 36 tRNA(Glu) + 45 tRNA(Gly) + 4 tRNA(His) + 35 tRNA(Ile) + 38 tRNA(Leu) + 37 tRNA(Lys) + 12 tRNA(Met) + 21 tRNA(Phe) + 21 tRNA(Pro) + 24 tRNA(Ser) + 37 tRNA(Thr) + 4 tRNA(Trp) + 16 tRNA(Tyr) + 38 tRNA(Val) + YPL061W_peptide  (cytoplasm)

19082. r_YPL069C_peptide_translation
   1346 H2O + 673 ATP + 673 GTP + 11 Ala-tRNA(Ala) + 12 Arg-tRNA(Arg) + 29 Asn-tRNA(Asn) + 20 Asp-tRNA(Asp) + 15 Gln-tRNA(Gln) + 20 Glu-tRNA(Glu) + 12 Gly-tRNA(Gly) + 13 His-tRNA(His) + 33 Ile-tRNA(Ile) + 51 Leu-tRNA(Leu) + 18 Lys-tRNA(Lys) + 11 Met-tRNA(Met) + 13 Phe-tRNA(Phe) + 13 Pro-tRNA(Pro) + 22 Ser-tRNA(Ser) + 19 Thr-tRNA(Thr) + 2 Trp-tRNA(Trp) + 11 Tyr-tRNA(Tyr) + 11 Val-tRNA(Val) => 1346 H+ + 1346 phosphate + 673 ADP + 673 GDP + 11 tRNA(Ala) + 12 tRNA(Arg) + 29 tRNA(Asn) + 20 tRNA(Asp) + 15 tRNA(Gln) + 20 tRNA(Glu) + 12 tRNA(Gly) + 13 tRNA(His) + 33 tRNA(Ile) + 51 tRNA(Leu) + 18 tRNA(Lys) + 11 tRNA(Met) + 13 tRNA(Phe) + 13 tRNA(Pro) + 22 tRNA(Ser) + 19 tRNA(Thr) + 2 tRNA(Trp) + 11 tRNA(Tyr) + 11 tRNA(Val) + YPL069C_peptide  (cytoplasm)

19083. r_YPL076W_peptide_translation
   1126 H2O + 563 ATP + 563 GTP + 12 Ala-tRNA(Ala) + 11 Arg-tRNA(Arg) + 11 Asn-tRNA(Asn) + 14 Asp-tRNA(Asp) + 2 Cys-tRNA(Cys) + 6 Gln-tRNA(Gln) + 4 Glu-tRNA(Glu) + 2 Gly-tRNA(Gly) + His-tRNA(His) + 33 Ile-tRNA(Ile) + 37 Leu-tRNA(Leu) + 16 Lys-tRNA(Lys) + 5 Met-tRNA(Met) + 19 Phe-tRNA(Phe) + 13 Pro-tRNA(Pro) + 32 Ser-tRNA(Ser) + 24 Thr-tRNA(Thr) + 9 Trp-tRNA(Trp) + 15 Tyr-tRNA(Tyr) + 15 Val-tRNA(Val) => 1126 H+ + 1126 phosphate + 563 ADP + 563 GDP + 12 tRNA(Ala) + 11 tRNA(Arg) + 11 tRNA(Asn) + 14 tRNA(Asp) + 2 tRNA(Cys) + 6 tRNA(Gln) + 4 tRNA(Glu) + 2 tRNA(Gly) + tRNA(His) + 33 tRNA(Ile) + 37 tRNA(Leu) + 16 tRNA(Lys) + 5 tRNA(Met) + 19 tRNA(Phe) + 13 tRNA(Pro) + 32 tRNA(Ser) + 24 tRNA(Thr) + 9 tRNA(Trp) + 15 tRNA(Tyr) + 15 tRNA(Val) + YPL076W_peptide  (cytoplasm)